metaCyc (sthiele/pyasp): Citrate cycle (TCA cycle)
Organism: an organism or community that the file does not name
6 reactions.
The model file names no subsystems; reactions are grouped by the subsystem or pathway that their identifiers have in BiGG, VMH, KEGG or MetaCyc, so a group may be only a fragment of its pathway.

1. Beta-ketoglutaric-isocitric carboxylase (RXN-7969)
   D-threo-isocitrate: C6H5O7 + NAD+: C21H26N7O14P2 <-> 2-oxoglutarate: C5H4O5 + CO2: CO2 + NADH: C21H27N7O14P2  (CCO-CYTOSOL)

2. Oxalosuccinate:NADP+ oxidoreductase (decarboxylating) (RXN-8642)
   2 H+: H + oxalosuccinate: C6H3O7 + NADP+: C21H25N7O17P3 <-> 2-oxoglutarate: C5H4O5 + CO2: CO2 + NADPH: C21H26N7O17P3  (CCO-CYTOSOL)

3. IDH (ambiguous) (RXN-9951)
   D-threo-isocitrate: C6H5O7 + NADP+: C21H25N7O17P3 <-> oxalosuccinate: C6H3O7 + NADPH: C21H26N7O17P3 + H+: H  (CCO-CYTOSOL)

4. (S)-malate:NAD+ oxidoreductase (RXN-10813)
   oxaloacetate: C4H2O5 + NAD(P)H: HNAD(P)+ + H+: H <-> (S)-malate: C4H4O5 + NAD(P)+:  (CCO-CYTOSOL)

5. Citrate oxaloacetate-lyase ((pro-3S)-CH2COO- -> acetyl-CoA) (CITRATE-RE-SYNTHASE-RXN)
   oxaloacetate: C4H2O5 + H2O: H2O + acetyl-CoA: C23H34N7O17P3S <-> H+: H + citrate: C6H5O7 + coenzyme A: C21H32N7O16P3S  (CCO-CYTOSOL)

6. citrate hydro-lyase (CITRATE-DEHYDRATASE-RXN)
   citrate: C6H5O7 <-> H2O: H2O + cis-aconitate: C6H3O6  (CCO-CYTOSOL)